blankName (saracardoso/Metabolic_Models): Butanoate metabolism
Organism: Homo sapiens
7 reactions and 18 genes.

1. MAR01436, EC 6.2.1.16
   acetoacetate + ATP + CoA -> acetoacetyl-CoA + AMP + PPi  (cytosol)
   Genes: AACS
   Evidence: PMID 4073493

2. MAR01434, EC 2.3.1.9
   acetoacetyl-CoA + CoA <-> 2 acetyl-CoA  (cytosol)
   Genes: ACAT2
   Evidence: PMID 10064897, 10806397, 1121274, 11330060, 15733928, 1679347, 16927236, 17236799, 1735445, 1979337, 3194209, 6131897, 6378901, 7911016, 8241273

3. MAR03163, EC 1.3.99.3
   butyryl-CoA + FAD -> crotonyl-CoA + FADH2  (mitochondria)
   Genes: ACAD10 or ACADM or ACADS or ACAD8 or ACAD9 or ACADSB or ACAD11
   Evidence: PMID 13295225, 3597357 Closed in the default model.

4. MAR07709, EC 4.2.1.55
   (R)-3-hydroxybutanoyl-CoA <-> crotonyl-CoA + H2O  (mitochondria)
   Genes: ECHDC2

5. MAR04461, EC 1.1.1.30
   (R)-3-hydroxybutanoate + NAD+ <-> acetoacetate + H+ + NADH  (mitochondria)
   Genes: BDH1 or BDH2
   Evidence: PMID 1639787, 3355176, 3705199, 475768, 719045, 7686368, 8608144, 8679568

6. MAR04604, EC 2.3.3.10
   acetoacetyl-CoA + acetyl-CoA + H2O -> CoA + H+ + HMG-CoA  (peroxisome)
   Genes: HMGCS1
   Evidence: PMID 11087424, 11108725, 1358203, 7893153 Closed in the default model.

7. MAR05351, EC 1.1.1.27
   2-hydroxybutyrate + NAD+ <-> 2-oxobutyrate + H+ + NADH  (cytosol)
   Genes: LDHB or UEVLD or LDHC or LDHAL6A or LDHAL6B